B_producta (DriesClose/Validation-PaRMMoSaHN): PWY66-429
Organism: an organism or community that the file does not name
9 reactions and 7 genes.

- H+ + Octanoyl-ACP + Malonyl-acyl-carrierprotein- => CO2 + 3-oxodecanoyl-acp + ACP in the cytosol. Octanoyl-[acyl-carrier protein]:malonyl-[acyl-carrier-protein] C-acyltransferase (decarboxylating) (EC 2.3.1.179, 2.3.1.41), encoded by OCPOBL_03330 or OCPOBL_12785 or OCPOBL_15085 or OCPOBL_27065. KEGG R04960; MetaNetX MNXR109251.
- Acetyl-CoA + ACP <=> CoA + Acetyl-ACP in the cytosol. acetyl-CoA:[acyl-carrier-protein] S-acetyltransferase (EC 2.3.1.38), encoded by OCPOBL_06040. KEGG R01624; MetaNetX MNXR95376.
- H+ + Malonyl-acyl-carrierprotein- + Acetyl-ACP => CO2 + Acetoacetyl-ACP + ACP in the cytosol. Acyl-[acyl-carrier-protein]:malonyl-[acyl-carrier-protein] C-acyltransferase (decarboxylating) (EC 2.3.1.179, 2.3.1.41), encoded by OCPOBL_03330 or OCPOBL_12785 or OCPOBL_15085 or OCPOBL_27065. KEGG R04355; MetaNetX MNXR100912.
- Malonyl-CoA + ACP => CoA + Malonyl-acyl-carrierprotein- in the cytosol. Malonyl-CoA:[acyl-carrier-protein] S-malonyltransferase (EC 2.3.1.39), encoded by OCPOBL_03320 or OCPOBL_08960 or OCPOBL_15085 or OCPOBL_27065. KEGG R01626; MetaNetX MNXR101421.
- H+ + Myristoyl-ACP + Malonyl-acyl-carrierprotein- => CO2 + 3-oxohexadecanoyl-acp + ACP in the cytosol. Tetradecanoyl-[acyl-carrier protein]:malonyl-[acyl-carrier-protein] C-acyltransferase (decarboxylating) (EC 2.3.1.179, 2.3.1.41), encoded by OCPOBL_03330 or OCPOBL_12785 or OCPOBL_15085 or OCPOBL_27065. KEGG R04968; MetaNetX MNXR109257.
- H+ + Dodecanoyl-ACP + Malonyl-acyl-carrierprotein- => CO2 + 3-oxotetradecanoyl-acp + ACP in the cytosol. dodecanoyl-[acyl-carrier-protein]:malonyl-[acyl-carrier-protein] C-acyltransferase (decarboxylating) (EC 2.3.1.179, 2.3.1.41), encoded by OCPOBL_03330 or OCPOBL_12785 or OCPOBL_15085 or OCPOBL_27065. KEGG R04726; MetaNetX MNXR109082.
- H+ + Butyryl-ACP + Malonyl-acyl-carrierprotein- => CO2 + 3-Oxohexanoyl-[acp] + ACP in the cytosol. butyryl-[acyl-carrier protein]:malonyl-[acyl-carrier-protein] C-acyltransferase (decarboxylating) (EC 2.3.1.179, 2.3.1.41), encoded by OCPOBL_03330 or OCPOBL_12785 or OCPOBL_15085 or OCPOBL_27065. KEGG R04952; MetaNetX MNXR109245.
- H+ + Decanoyl-ACP + Malonyl-acyl-carrierprotein- => CO2 + 3-oxododecanoyl-acp + ACP in the cytosol. Decanoyl-[acyl-carrier protein]:malonyl-[acyl-carrier-protein] C-acyltransferase (decarboxylating) (EC 2.3.1.179, 2.3.1.41), encoded by OCPOBL_03330 or OCPOBL_12785 or OCPOBL_15085 or OCPOBL_27065. KEGG R04963; MetaNetX MNXR109254.
- H+ + Hexanoyl-ACP + Malonyl-acyl-carrierprotein- => CO2 + 3-oxooctanoyl-acp + ACP in the cytosol. hexanoyl-[acyl-carrier protein]:malonyl-[acyl-carrier-protein] C-acyltransferase (decarboxylating) (EC 2.3.1.179, 2.3.1.41), encoded by OCPOBL_03330 or OCPOBL_12785 or OCPOBL_15085 or OCPOBL_27065. KEGG R04957; MetaNetX MNXR109248.

Genes: OCPOBL_03330, OCPOBL_12785, OCPOBL_15085, OCPOBL_27065, OCPOBL_06040, OCPOBL_03320, OCPOBL_08960